Organism: Escherichia coli K-12 MG1655
Source: ECMDB

## Proteins
1-acyl-sn-glycerol-3-phosphate acyltransferase (plsC, b3018, P26647); Acyl carrier protein (acpP, b1094, P0A6A8); CDP-diacylglycerol--glycerol-3-phosphate 3-phosphatidyltransferase (pgsA, b1912, P0ABF8); CDP-diacylglycerol--serine O-phosphatidyltransferase (pssA, b2585, P23830); Cardiolipin synthase C (clsC, b1046, P75919); Glycerol-3-phosphate acyltransferase (plsB, b4041, P0A7A7); Glycerol-3-phosphate dehydrogenase [NAD(P)+] (gpsA, b3608, P0A6S7); Phosphatidate cytidylyltransferase (cdsA, b0175, P0ABG1); Phosphatidylglycerophosphatase A (pgpA, b0418, P18200); Phosphatidylglycerophosphatase B (pgpB, b1278, P0A924)

## Metabolites
CDP-DG(19:1(9Z)/18:1(9Z)); CL(17:0cycw7c/16:1(9Z)/18:1(9Z)/17:0cycw7c); Coenzyme A; Cytidine monophosphate; Cytidine triphosphate; DG(19:1(9Z)/18:1(9Z)/0:0); Dihydroxyacetone phosphate; Ethanolamine; Glycerol 3-phosphate; Hydrogen ion; L-Serine; LPA(18:1(9Z)/0:0); NADP; NADPH; Octadecenoyl-CoA (N-C18:1CoA); PE(17:0cycw7c/17:0cycw7c); PG(16:1(9Z)/18:1(9Z)); PGP(16:1(9Z)/18:1(9Z)); PGP(18:1(9Z)/18:1(9Z)); PS(19:iso/18:1(9Z)); Phosphate; Pyrophosphate; Stearoyl-CoA; Water

## Reactions of these enzymes among the pathway's metabolites
1. Dihydroxyacetone phosphate + Hydrogen Ion + NADPH => NADP + Glycerol 3-phosphate; enzyme: Glycerol-3-phosphate dehydrogenase [NAD(P)+] (gpsA)
2. DG(19:1(9Z)/18:1(9Z)/0:0) + Hydrogen Ion + Cytidine triphosphate => Pyrophosphate + CDP-DG(19:1(9Z)/18:1(9Z)); enzyme: Phosphatidate cytidylyltransferase (cdsA)
3. CDP-DG(19:1(9Z)/18:1(9Z)) + Glycerol 3-phosphate => Hydrogen Ion + Cytidine monophosphate + PGP(18:1(9Z)/18:1(9Z)); enzyme: CDP-diacylglycerol--glycerol-3-phosphate 3-phosphatidyltransferase (pgsA)
4. PGP(16:1(9Z)/18:1(9Z)) + Water => PG(16:1(9Z)/18:1(9Z)) + Phosphate; enzyme: Phosphatidylglycerophosphatase A (pgpA), Phosphatidylglycerophosphatase B (pgpB)

Pathway: phospholipid biosynthesis (CL(17:0cycw7c/16:1(9Z)/18:1(9Z)/17:0cycw7c)) (PW001700)